De Novo Triacylglycerol Biosynthesis TG(20:2(11Z,14Z)/20:2(11Z,14Z)/22:5(7Z,10Z,13Z,16Z,19Z)) (SMP0067735, PW068745)

Organism: Mus musculus
Category: Metabolite Pathway / Metabolic
Propagated by homology from SMP0034686

Summary
A triglyceride (TG, triacylglycerol, TAG, or triacylglyceride) is an ester derived from glycerol and three fatty acids. Triglycerides are the main constituents of body fat in humans and other animals, as well as vegetable fat. They are also present in the blood to enable the bidirectional transference of adipose fat and blood glucose from the liver, and are a major component of human skin oils (Wikipedia). De novo biosynthesis of triglycerides is also known as the phosphatidic acid pathway, and it is mainly associated with the liver and adipose tissue. All membrane-localized enzymes are coloured dark green in the image. First, dihydroxyacetone phosphate (or glycerone phosphate) from glycolysis is used by the cytosolic enzyme glycerol-3-phosphate dehydrogenase [NAD(+)] to synthesize sn-glycerol 3-phosphate. Second, the mitochondrial outer membrane enzyme glycerol-3-phosphate acyltransferase esterifies an acyl-group to the sn-1 position of sn-glycerol 3-phosphate to form 1-acyl-sn-glycerol 3-phosphate (lysophosphatidic acid or LPA). The next three steps are localized to the endoplasmic reticulum membrane. The enzyme 1-acyl-sn-glycerol-3-phosphate acyltransferase converts LPA into phosphatidic acid (1,2-diacyl-sn-glycerol 3-phosphate) by esterifying an acyl-group to the sn-2 position of the glycerol backbone. Next, magnesium-dependent phosphatidate phosphatase catalyzes the conversion of phosphatidic acid into diacylglycerol. Last, the enzyme diacylglycerol O-acyltransferase synthesizes triacylglycerol from diacylglycerol and a fatty acyl-CoA.

Proteins
Diacylglycerol O-acyltransferase 1 (Dgat1, Q9Z2A7); Glycerol-3-phosphate acyltransferase 1, mitochondrial (Gpam, Q61586); Phosphatidate phosphatase LPIN1 (Lpin1, Q91ZP3); 1-acyl-sn-glycerol-3-phosphate acyltransferase beta (Agpat2, Q8K3K7); Glycerol-3-phosphate dehydrogenase [NAD(+)], cytoplasmic (Gpd1, P13707)

Metabolites
Clupanodonoyl-CoA; Coenzyme A; DG(20:2(11Z,14Z)/20:2(11Z,14Z)/0:0); Dihydroxyacetone phosphate; Eicosadienoyl-CoA; Glycerol 3-phosphate; Hydrogen Ion; LPA(20:2(11Z,14Z)/0:0); NAD; NADH; PA(20:2(11Z,14Z)/20:2(11Z,14Z)); Phosphate; TG(20:2(11Z,14Z)/20:2(11Z,14Z)/22:5(7Z,10Z,13Z,16Z,19Z)); Water

Reactions
1. NADH + Dihydroxyacetone phosphate + Hydrogen Ion => NAD + Glycerol 3-phosphate; enzyme: Glycerol-3-phosphate dehydrogenase [NAD(+)], cytoplasmic (Gpd1)
2. Eicosadienoyl-CoA + Glycerol 3-phosphate => Coenzyme A + LPA(20:2(11Z,14Z)/0:0); enzyme: Glycerol-3-phosphate acyltransferase 1, mitochondrial (Gpam)
3. Transport: LPA(20:2(11Z,14Z)/0:0) [Mitochondrial Outer Membrane] => LPA(20:2(11Z,14Z)/0:0) [Endoplasmic Reticulum Membrane]
4. Eicosadienoyl-CoA + LPA(20:2(11Z,14Z)/0:0) => Coenzyme A + PA(20:2(11Z,14Z)/20:2(11Z,14Z)); enzyme: 1-acyl-sn-glycerol-3-phosphate acyltransferase beta (Agpat2)
5. Water + PA(20:2(11Z,14Z)/20:2(11Z,14Z)) => DG(20:2(11Z,14Z)/20:2(11Z,14Z)/0:0) + Phosphate; enzyme: Phosphatidate phosphatase LPIN1 (Lpin1)
6. Clupanodonoyl-CoA + DG(20:2(11Z,14Z)/20:2(11Z,14Z)/0:0) => Coenzyme A + TG(20:2(11Z,14Z)/20:2(11Z,14Z)/22:5(7Z,10Z,13Z,16Z,19Z)); enzyme: Diacylglycerol O-acyltransferase 1 (Dgat1)

Linked pathways
Glycolysis via Dihydroxyacetone phosphate

References
PMID 8944226, PMID 3027100, PMID 3755721, PMID 3015943, PMID 11792863, PMID 11138012, PMID 16141072